guanosine ribonucleotides de novo biosynthesis in Pseudoflavonifractor capillosus ATCC 29799
Subsystem of Generated by homology with MetaCyc database (JunGeng/Microbiota-D3), a genome-scale metabolic model of Pseudoflavonifractor capillosus ATCC 29799. It holds 4 reactions and 4 genes.

reaction | equation | compartment | EC | gene rule | PMID
IMP-DEHYDROG-RXN: IMP dehydrogenase;inosine-5'-monophosphate dehydrogenase;inosine 5'-monophosphate dehydrogenase | IMP + NAD+ + H2O <-> NADH + H+ + XMP | system | 1.1.1.205 | WP_006575308.1 | -
GMP-SYN-GLUT-RXN: GMP synthase;xanthosine-5'-phosphate:L-glutamine amido-ligase (AMP-forming) | ATP + L-glutamine + H2O + XMP -> AMP + L-glutamate + GMP + diphosphate + 2 H+ | system | 6.3.5.2 | WP_006571489.1 | -
GUANYL-KIN-RXN: GMP kinase;guanylate kinase | ATP + GMP <-> ADP + GDP | system | 2.7.4.8 | WP_006572497.1 | -
GDPKIN-RXN: GDP kinase | ATP + GDP -> ADP + GTP | system | 2.7.4.6 | WP_006573424.1 | -

Genes: WP_006575308.1, WP_006572497.1, WP_006571489.1, WP_006573424.1